Biosynthesis of secondary metabolites - Brevibacillus aydinogluensis (part 1 of 2)
KEGG pathway bayd01110
Organism: Brevibacillus aydinogluensis (Prokaryotes > Bacteria > Bacilli > Brevibacillus)
Derived from the reference map by orthology, which does not show that the pathway is active here.
Only part of this genome's gene assignments is listed here.
Class: Pathway map

Valine/isoleucine biosynthesis, pyruvate => valine / 2-oxobutanoate => isoleucine (module M00019, complete in this genome):
(1) Pyruvate <=> (S)-2-Acetolactate. (S)-2-Acetolactate + CO2 <=> 2 Pyruvate (R00226, EC 2.2.1.6). Catalysed by acetolactate synthase I/II/III large subunit: ilvB (BSPP4475_14815); acetolactate synthase I/III small subunit: ilvN (BSPP4475_14810).
(2) (S)-2-Acetolactate <=> 3-Hydroxy-3-methyl-2-oxobutanoic acid (R05071, EC 1.1.1.86). Catalysed by ketol-acid reductoisomerase: ilvC (BSPP4475_14805).
(3) 3-Hydroxy-3-methyl-2-oxobutanoic acid <=> (R)-2,3-Dihydroxy-3-methylbutanoate. (R)-2,3-Dihydroxy-3-methylbutanoate + NADP+ <=> 3-Hydroxy-3-methyl-2-oxobutanoic acid + NADPH + H+ (R04440, EC 1.1.1.86). Catalysed by ketol-acid reductoisomerase: ilvC.
- Alternative to steps 2-3: (S)-2-Acetolactate => (R)-2,3-Dihydroxy-3-methylbutanoate. (R)-2,3-Dihydroxy-3-methylbutanoate + NADP+ <=> (S)-2-Acetolactate + NADPH + H+ (R04439, EC 1.1.1.86). Catalysed by ketol-acid reductoisomerase: ilvC.
(4) (R)-2,3-Dihydroxy-3-methylbutanoate <=> 3-Methyl-2-oxobutanoic acid. (R)-2,3-Dihydroxy-3-methylbutanoate <=> 3-Methyl-2-oxobutanoic acid + H2O (R04441, EC 4.2.1.9). Catalysed by dihydroxy-acid dehydratase: ilvD (BSPP4475_04885), BSPP4475_08755.
(5) 3-Methyl-2-oxobutanoic acid <=> L-Valine. L-Valine + 2-Oxoglutarate <=> 3-Methyl-2-oxobutanoic acid + L-Glutamate (R01214, EC 2.6.1.42). Catalysed by branched-chain amino acid aminotransferase: BSPP4475_13340.
(6) New starting compound: 2-Oxobutanoate <=> (S)-2-Aceto-2-hydroxybutanoate. Pyruvate + 2-Oxobutanoate <=> (S)-2-Aceto-2-hydroxybutanoate + CO2 (R08648, EC 2.2.1.6). Catalysed by acetolactate synthase I/II/III large subunit: ilvB; acetolactate synthase I/III small subunit: ilvN.
(7) (S)-2-Aceto-2-hydroxybutanoate <=> (R)-3-Hydroxy-3-methyl-2-oxopentanoate (R05069, EC 1.1.1.86). Catalysed by ketol-acid reductoisomerase: ilvC.
(8) (R)-3-Hydroxy-3-methyl-2-oxopentanoate <=> (R)-2,3-Dihydroxy-3-methylpentanoate. (R)-2,3-Dihydroxy-3-methylpentanoate + NADP+ <=> (R)-3-Hydroxy-3-methyl-2-oxopentanoate + NADPH + H+ (R05068, EC 1.1.1.86). Catalysed by ketol-acid reductoisomerase: ilvC.
(9) (R)-2,3-Dihydroxy-3-methylpentanoate <=> (S)-3-Methyl-2-oxopentanoic acid. (R)-2,3-Dihydroxy-3-methylpentanoate <=> (S)-3-Methyl-2-oxopentanoic acid + H2O (R05070, EC 4.2.1.9). Catalysed by dihydroxy-acid dehydratase: ilvD, BSPP4475_08755.
(10) (S)-3-Methyl-2-oxopentanoic acid <=> L-Isoleucine. L-Isoleucine + 2-Oxoglutarate <=> (S)-3-Methyl-2-oxopentanoic acid + L-Glutamate (R02199, EC 2.6.1.42). Catalysed by branched-chain amino acid aminotransferase: BSPP4475_13340.

Lysine biosynthesis, DAP aminotransferase pathway, aspartate => lysine (module M00527, complete in this genome):
(1) L-Aspartate <=> 4-Phospho-L-aspartate. ATP + L-Aspartate <=> ADP + 4-Phospho-L-aspartate (R00480, EC 2.7.2.4). Catalysed by aspartate kinase: dapG (BSPP4475_09200), BSPP4475_10290, BSPP4475_14550.
(2) 4-Phospho-L-aspartate <=> L-Aspartate 4-semialdehyde. L-Aspartate 4-semialdehyde + Orthophosphate + NADP+ <=> 4-Phospho-L-aspartate + NADPH + H+ (R02291, EC 1.2.1.11). Catalysed by aspartate-semialdehyde dehydrogenase: BSPP4475_09195.
(3) L-Aspartate 4-semialdehyde <=> (2S,4S)-4-Hydroxy-2,3,4,5-tetrahydrodipicolinate. L-Aspartate 4-semialdehyde + Pyruvate <=> (2S,4S)-4-Hydroxy-2,3,4,5-tetrahydrodipicolinate + H2O (R10147, EC 4.3.3.7). Catalysed by 4-hydroxy-tetrahydrodipicolinate synthase: dapA (BSPP4475_09205).
(4) (2S,4S)-4-Hydroxy-2,3,4,5-tetrahydrodipicolinate <=> 2,3,4,5-Tetrahydrodipicolinate. 2,3,4,5-Tetrahydrodipicolinate + NAD+ + H2O <=> (2S,4S)-4-Hydroxy-2,3,4,5-tetrahydrodipicolinate + NADH + H+ (R04198, EC 1.17.1.8). Catalysed by 4-hydroxy-tetrahydrodipicolinate reductase: dapB (BSPP4475_10845). Alternatively: 2,3,4,5-Tetrahydrodipicolinate + NADP+ + H2O <=> (2S,4S)-4-Hydroxy-2,3,4,5-tetrahydrodipicolinate + NADPH + H+ (R04199, EC 1.17.1.8). Catalysed by 4-hydroxy-tetrahydrodipicolinate reductase: dapB.
(5) 2,3,4,5-Tetrahydrodipicolinate <=> LL-2,6-Diaminoheptanedioate. LL-2,6-Diaminoheptanedioate + 2-Oxoglutarate <=> 2,3,4,5-Tetrahydrodipicolinate + L-Glutamate + H2O (R07613, EC 2.6.1.83). Catalysed by LL-diaminopimelate aminotransferase: BSPP4475_03450.
(6) LL-2,6-Diaminoheptanedioate <=> meso-2,6-Diaminoheptanedioate (R02735, EC 5.1.1.7). Catalysed by diaminopimelate epimerase: dapF (BSPP4475_05355).
(7) meso-2,6-Diaminoheptanedioate <=> L-Lysine. meso-2,6-Diaminoheptanedioate <=> L-Lysine + CO2 (R00451, EC 4.1.1.20). Catalysed by diaminopimelate decarboxylase: lysA (BSPP4475_11335).

Shikimate pathway, phosphoenolpyruvate + erythrose-4P => chorismate (module M00022, complete in this genome):
(1) Phosphoenolpyruvate + D-Erythrose 4-phosphate <=> 2-Dehydro-3-deoxy-D-arabino-heptonate 7-phosphate. Phosphoenolpyruvate + D-Erythrose 4-phosphate + H2O <=> 2-Dehydro-3-deoxy-D-arabino-heptonate 7-phosphate + Orthophosphate (R01826, EC 2.5.1.54). Catalysed by 3-deoxy-7-phosphoheptulonate synthase / chorismate mutase: aroF (BSPP4475_05155).
(2) 2-Dehydro-3-deoxy-D-arabino-heptonate 7-phosphate <=> 3-Dehydroquinate. 2-Dehydro-3-deoxy-D-arabino-heptonate 7-phosphate <=> 3-Dehydroquinate + Orthophosphate (R03083, EC 4.2.3.4). Catalysed by 3-dehydroquinate synthase: aroB (BSPP4475_10985).
(3) 3-Dehydroquinate <=> 3-Dehydroshikimate. 3-Dehydroquinate <=> 3-Dehydroshikimate + H2O (R03084, EC 4.2.1.10). Catalysed by 3-dehydroquinate dehydratase II: aroQ (BSPP4475_11790).
(4) 3-Dehydroshikimate <=> Shikimate. Shikimate + NADP+ <=> 3-Dehydroshikimate + NADPH + H+ (R02413, EC 1.1.1.25). Catalysed by shikimate dehydrogenase: BSPP4475_13270.
(5) Shikimate <=> Shikimate 3-phosphate. ATP + Shikimate <=> ADP + Shikimate 3-phosphate (R02412, EC 2.7.1.71). Catalysed by shikimate kinase: BSPP4475_11905.
(6) Shikimate 3-phosphate <=> 5-O-(1-Carboxyvinyl)-3-phosphoshikimate. Phosphoenolpyruvate + Shikimate 3-phosphate <=> Orthophosphate + 5-O-(1-Carboxyvinyl)-3-phosphoshikimate (R03460, EC 2.5.1.19). Catalysed by 3-phosphoshikimate 1-carboxyvinyltransferase: aroA (BSPP4475_10935).
(7) 5-O-(1-Carboxyvinyl)-3-phosphoshikimate <=> Chorismate. 5-O-(1-Carboxyvinyl)-3-phosphoshikimate <=> Chorismate + Orthophosphate (R01714, EC 4.2.3.5). Catalysed by chorismate synthase: aroC (BSPP4475_10990).

Glyoxylate cycle (module M00012, complete in this genome):
(1) Acetyl-CoA + Oxaloacetate <=> Citrate. Citrate + CoA <=> Acetyl-CoA + H2O + Oxaloacetate (R00351, EC 2.3.3.1, 2.3.3.5). Catalysed by citrate synthase: citZ (BSPP4475_15130), BSPP4475_18850.
(2) Citrate <=> cis-Aconitate. Citrate <=> cis-Aconitate + H2O (R01325, EC 4.2.1.3). Catalysed by aconitate hydratase: acnA (BSPP4475_05025).
(3) cis-Aconitate <=> Isocitrate. Isocitrate <=> cis-Aconitate + H2O (R01900, EC 4.2.1.3). Catalysed by aconitate hydratase: acnA.
(4) Isocitrate <=> Glyoxylate. Isocitrate <=> Succinate + Glyoxylate (R00479, EC 4.1.3.1). Catalysed by isocitrate/methylisocitrate lyase: aceA (BSPP4475_20535).
(5) Acetyl-CoA + Glyoxylate <=> (S)-Malate. (S)-Malate + CoA <=> Acetyl-CoA + H2O + Glyoxylate (R00472, EC 2.3.3.9). Catalysed by malate synthase: aceB (BSPP4475_08590), aceB (BSPP4475_20540).
(6) (S)-Malate <=> Oxaloacetate. (S)-Malate + NAD+ <=> Oxaloacetate + NADH + H+ (R00342, EC 1.1.1.37). Catalysed by malate dehydrogenase: mdh (BSPP4475_15120).

Threonine biosynthesis, aspartate => homoserine => threonine (module M00018, complete in this genome):
(1) L-Aspartate <=> 4-Phospho-L-aspartate. Reaction R00480 (dapG, BSPP4475_10290, BSPP4475_14550), as in step 1 of module M00527.
(2) 4-Phospho-L-aspartate <=> L-Aspartate 4-semialdehyde. Reaction R02291 (BSPP4475_09195), as in step 2 of module M00527.
(3) L-Aspartate 4-semialdehyde <=> L-Homoserine. L-Homoserine + NAD+ <=> L-Aspartate 4-semialdehyde + NADH + H+ (R01773, EC 1.1.1.3). Catalysed by homoserine dehydrogenase: BSPP4475_06910, BSPP4475_13850. Alternatively: L-Homoserine + NADP+ <=> L-Aspartate 4-semialdehyde + NADPH + H+ (R01775, EC 1.1.1.3). Catalysed by homoserine dehydrogenase: BSPP4475_06910, BSPP4475_13850.
(4) L-Homoserine <=> O-Phospho-L-homoserine. ATP + L-Homoserine <=> ADP + O-Phospho-L-homoserine (R01771, EC 2.7.1.39). Catalysed by homoserine kinase: thrB (BSPP4475_13840).
(5) O-Phospho-L-homoserine <=> L-Threonine. O-Phospho-L-homoserine + H2O <=> L-Threonine + Orthophosphate (R01466, EC 4.2.3.1). Catalysed by threonine synthase: thrC (BSPP4475_13845).

Pantothenate biosynthesis, valine/L-aspartate => pantothenate (module M00119, complete in this genome):
(1) L-Valine <=> 3-Methyl-2-oxobutanoic acid. Reaction R01214 (BSPP4475_13340), as in step 5 of module M00019.
(2) 3-Methyl-2-oxobutanoic acid <=> 2-Dehydropantoate. 5,10-Methylenetetrahydrofolate + 3-Methyl-2-oxobutanoic acid + H2O <=> Tetrahydrofolate + 2-Dehydropantoate (R01226, EC 2.1.2.11). Catalysed by 3-methyl-2-oxobutanoate hydroxymethyltransferase: panB (BSPP4475_10815).
(3) 2-Dehydropantoate <=> (R)-Pantoate. (R)-Pantoate + NADP+ <=> 2-Dehydropantoate + NADPH + H+ (R02472, EC 1.1.1.169). Catalysed by 2-dehydropantoate 2-reductase: panE (BSPP4475_03240), BSPP4475_06520, BSPP4475_17730.
(4) New starting compound: L-Aspartate <=> beta-Alanine. L-Aspartate <=> beta-Alanine + CO2 (R00489, EC 4.1.1.11). Catalysed by aspartate 1-decarboxylase: BSPP4475_10805.
(5) (R)-Pantoate + beta-Alanine <=> Pantothenate. ATP + (R)-Pantoate + beta-Alanine <=> AMP + Diphosphate + Pantothenate (R02473, EC 6.3.2.1). Catalysed by pantoate--beta-alanine ligase: panC (BSPP4475_10810).

Leucine biosynthesis, 2-oxoisovalerate => 2-oxoisocaproate (module M00432, complete in this genome):
(1) 3-Methyl-2-oxobutanoic acid + Acetyl-CoA <=> alpha-Isopropylmalate. alpha-Isopropylmalate + CoA <=> Acetyl-CoA + 3-Methyl-2-oxobutanoic acid + H2O (R01213, EC 2.3.3.13). Catalysed by 2-isopropylmalate synthase: cimA (BSPP4475_04600), BSPP4475_14800.
(2) alpha-Isopropylmalate <=> (2R,3S)-3-Isopropylmalate. alpha-Isopropylmalate <=> 2-Isopropylmaleate + H2O (R03968, EC 4.2.1.33). Catalysed by 3-isopropylmalate/(R)-2-methylmalate dehydratase large subunit: leuC (BSPP4475_10655); 3-isopropylmalate/(R)-2-methylmalate dehydratase small subunit: BSPP4475_10660. Then: (2R,3S)-3-Isopropylmalate <=> 2-Isopropylmaleate + H2O (R04001, EC 4.2.1.33). Catalysed by 3-isopropylmalate/(R)-2-methylmalate dehydratase large subunit: leuC; 3-isopropylmalate/(R)-2-methylmalate dehydratase small subunit: BSPP4475_10660.
(3) (2R,3S)-3-Isopropylmalate => 4-Methyl-2-oxopentanoate. (2R,3S)-3-Isopropylmalate + NAD+ <=> (2S)-2-Isopropyl-3-oxosuccinate + NADH + H+ (R04426, EC 1.1.1.85). Catalysed by 3-isopropylmalate dehydrogenase: leuB (BSPP4475_14795). Then: 4-Methyl-2-oxopentanoate + CO2 <=> (2S)-2-Isopropyl-3-oxosuccinate (R01652). Non-enzymatic.

C10-C20 isoprenoid biosynthesis, bacteria (module M00364, complete in this genome):
(1) Dimethylallyl diphosphate + Isopentenyl diphosphate <=> Geranyl diphosphate. Dimethylallyl diphosphate + Isopentenyl diphosphate <=> Diphosphate + Geranyl diphosphate (R01658, EC 2.5.1.1). Catalysed by geranylgeranyl diphosphate synthase, type II: BSPP4475_11660.
(2) Geranyl diphosphate + Isopentenyl diphosphate <=> trans,trans-Farnesyl diphosphate. Geranyl diphosphate + Isopentenyl diphosphate <=> Diphosphate + trans,trans-Farnesyl diphosphate (R02003, EC 2.5.1.10). Catalysed by geranylgeranyl diphosphate synthase, type II: BSPP4475_11660.
(3) trans,trans-Farnesyl diphosphate + Isopentenyl diphosphate <=> Geranylgeranyl diphosphate. trans,trans-Farnesyl diphosphate + Isopentenyl diphosphate <=> Diphosphate + Geranylgeranyl diphosphate (R02061, EC 2.5.1.29). Catalysed by geranylgeranyl diphosphate synthase, type II: BSPP4475_11660.

Cysteine biosynthesis, serine => cysteine (module M00021, complete in this genome):
(1) L-Serine <=> O-Acetyl-L-serine. L-Serine + Acetyl-CoA <=> O-Acetyl-L-serine + CoA (R00586, EC 2.3.1.30). Catalysed by serine O-acetyltransferase: cysE (BSPP4475_19750).
(2) O-Acetyl-L-serine + Hydrogen sulfide <=> L-Cysteine. O-Acetyl-L-serine + Hydrogen sulfide <=> L-Cysteine + Acetate (R00897, EC 2.5.1.47). Catalysed by cysteine synthase: cysK (BSPP4475_14435), cysK (BSPP4475_19910).

Histidine biosynthesis, PRPP => histidine (module M00026, partly present):
(1) 5-Phospho-alpha-D-ribose 1-diphosphate <=> 1-(5-Phospho-D-ribosyl)-ATP. 1-(5-Phospho-D-ribosyl)-ATP + Diphosphate <=> ATP + 5-Phospho-alpha-D-ribose 1-diphosphate (R01071, EC 2.4.2.17). Catalysed by ATP phosphoribosyltransferase: hisG (BSPP4475_02355).
(2) 1-(5-Phospho-D-ribosyl)-ATP <=> Phosphoribosyl-AMP. 1-(5-Phospho-D-ribosyl)-ATP + H2O <=> Phosphoribosyl-AMP + Diphosphate (R04035, EC 3.6.1.31). Catalysed by phosphoribosyl-AMP cyclohydrolase / phosphoribosyl-ATP pyrophosphohydrolase: hisIE (BSPP4475_02385).
(3) Phosphoribosyl-AMP <=> 5-(5-Phospho-D-ribosylaminoformimino)-1-(5-phosphoribosyl)-imidazole-4-carboxamide. Phosphoribosyl-AMP + H2O <=> 5-(5-Phospho-D-ribosylaminoformimino)-1-(5-phosphoribosyl)-imidazole-4-carboxamide (R04037, EC 3.5.4.19). Catalysed by phosphoribosyl-AMP cyclohydrolase / phosphoribosyl-ATP pyrophosphohydrolase: hisIE.
(4) 5-(5-Phospho-D-ribosylaminoformimino)-1-(5-phosphoribosyl)-imidazole-4-carboxamide <=> N-(5'-Phospho-D-1'-ribulosylformimino)-5-amino-1-(5''-phospho-D-ribosyl)-4-imidazolecarboxamide (R04640, EC 5.3.1.16). Catalysed by phosphoribosylformimino-5-aminoimidazole carboxamide ribotide isomerase: hisA (BSPP4475_02375).
(5) N-(5'-Phospho-D-1'-ribulosylformimino)-5-amino-1-(5''-phospho-D-ribosyl)-4-imidazolecarboxamide <=> D-erythro-1-(Imidazol-4-yl)glycerol 3-phosphate. N-(5'-Phospho-D-1'-ribulosylformimino)-5-amino-1-(5''-phospho-D-ribosyl)-4-imidazolecarboxamide + L-Glutamine <=> D-erythro-1-(Imidazol-4-yl)glycerol 3-phosphate + 1-(5'-Phosphoribosyl)-5-amino-4-imidazolecarboxamide + L-Glutamate (R04558, EC 4.3.2.10). Catalysed by imidazole glycerol-phosphate synthase subunit HisF: hisF (BSPP4475_02380); imidazole glycerol-phosphate synthase subunit HisH: hisH (BSPP4475_02370).
(6) D-erythro-1-(Imidazol-4-yl)glycerol 3-phosphate <=> 3-(Imidazol-4-yl)-2-oxopropyl phosphate. D-erythro-1-(Imidazol-4-yl)glycerol 3-phosphate <=> 3-(Imidazol-4-yl)-2-oxopropyl phosphate + H2O (R03457, EC 4.2.1.19). Catalysed by imidazoleglycerol-phosphate dehydratase: hisB (BSPP4475_02365).
(7) 3-(Imidazol-4-yl)-2-oxopropyl phosphate <=> L-Histidinol phosphate. L-Histidinol phosphate + 2-Oxoglutarate <=> 3-(Imidazol-4-yl)-2-oxopropyl phosphate + L-Glutamate (R03243, EC 2.6.1.9). Catalysed by histidinol-phosphate aminotransferase: hisC (BSPP4475_10945).
(8) L-Histidinol phosphate <=> L-Histidinol. Reaction R03013.
(9) L-Histidinol <=> L-Histidinal. L-Histidinol + NAD+ <=> L-Histidinal + NADH + H+ (R03012, EC 1.1.1.23). Catalysed by histidinol dehydrogenase: BSPP4475_02360.
(10) L-Histidinal <=> L-Histidine. L-Histidinal + H2O + NAD+ <=> L-Histidine + NADH + H+ (R01163, EC 1.1.1.23). Catalysed by histidinol dehydrogenase: BSPP4475_02360.

Heme biosynthesis, plants and bacteria, glutamate => heme (module M00121, partly present):
(1) L-Glutamate <=> L-Glutamyl-tRNA(Glu). Reaction R05578.
(2) L-Glutamyl-tRNA(Glu) <=> (S)-4-Amino-5-oxopentanoate. L-Glutamyl-tRNA(Glu) + NADPH + H+ <=> (S)-4-Amino-5-oxopentanoate + tRNA(Glu) + NADP+ (R04109, EC 1.2.1.70). Catalysed by glutamyl-tRNA reductase: hemA (BSPP4475_14115).
(3) (S)-4-Amino-5-oxopentanoate <=> 5-Aminolevulinate. 5-Aminolevulinate <=> (S)-4-Amino-5-oxopentanoate (R02272, EC 5.4.3.8). Catalysed by glutamate-1-semialdehyde 2,1-aminomutase: BSPP4475_08800, hemL (BSPP4475_14090), hemL (BSPP4475_16850).
(4) 5-Aminolevulinate <=> Porphobilinogen. 2 5-Aminolevulinate <=> Porphobilinogen + 2 H2O (R00036, EC 4.2.1.24). Catalysed by porphobilinogen synthase: hemB (BSPP4475_14095).
(5) Porphobilinogen <=> Hydroxymethylbilane. 4 Porphobilinogen + H2O <=> Hydroxymethylbilane + 4 Ammonia (R00084, EC 2.5.1.61). Catalysed by hydroxymethylbilane synthase: hemC (BSPP4475_14105).
(6) Hydroxymethylbilane <=> Uroporphyrinogen III. Hydroxymethylbilane <=> Uroporphyrinogen III + H2O (R03165, EC 4.2.1.75). Catalysed by uroporphyrinogen III methyltransferase / synthase: BSPP4475_04925, BSPP4475_14100.
(7) Uroporphyrinogen III <=> Coproporphyrinogen III. Uroporphyrinogen III <=> Coproporphyrinogen III + 4 CO2 (R03197, EC 4.1.1.37). Catalysed by uroporphyrinogen decarboxylase: hemE (BSPP4475_14055).
(8) Coproporphyrinogen III <=> Protoporphyrinogen IX. Coproporphyrinogen III + 2 S-Adenosyl-L-methionine <=> Protoporphyrinogen IX + 2 CO2 + 2 L-Methionine + 2 5'-Deoxyadenosine (R06895, EC 1.3.98.3). Catalysed by oxygen-independent coproporphyrinogen III oxidase: BSPP4475_13660.
(9) Protoporphyrinogen IX <=> Protoporphyrin. Protoporphyrinogen IX + 3 Oxygen <=> Protoporphyrin + 3 Hydrogen peroxide (R03222, EC 1.3.3.4). Catalysed by protoporphyrinogen/coproporphyrinogen III oxidase: hemY (BSPP4475_14045).
(10) Protoporphyrin <=> Heme. Protoporphyrin + Fe2+ <=> Heme + 2 H+ (R00310, EC 4.98.1.1). Catalysed by protoporphyrin/coproporphyrin ferrochelatase: hemH (BSPP4475_14050).

Riboflavin biosynthesis, plants and bacteria, GTP => riboflavin/FMN/FAD (module M00125, partly present):
(1) GTP <=> 2,5-Diamino-6-(5-phospho-D-ribosylamino)pyrimidin-4(3H)-one. GTP + 4 H2O <=> Formate + 2,5-Diamino-6-(5-phospho-D-ribosylamino)pyrimidin-4(3H)-one + 2 Orthophosphate (R00425, EC 3.5.4.25). Catalysed by 3,4-dihydroxy 2-butanone 4-phosphate synthase / GTP cyclohydrolase II: BSPP4475_03700.
(2) 2,5-Diamino-6-(5-phospho-D-ribosylamino)pyrimidin-4(3H)-one <=> 5-Amino-6-(5'-phosphoribosylamino)uracil. 2,5-Diamino-6-(5-phospho-D-ribosylamino)pyrimidin-4(3H)-one + H2O <=> 5-Amino-6-(5'-phosphoribosylamino)uracil + Ammonia (R03459, EC 3.5.4.26). Catalysed by diaminohydroxyphosphoribosylaminopyrimidine deaminase / 5-amino-6-(5-phosphoribosylamino)uracil reductase: ribD (BSPP4475_03690).
(3) 5-Amino-6-(5'-phosphoribosylamino)uracil <=> 5-Amino-6-(5'-phospho-D-ribitylamino)uracil. 5-Amino-6-(5'-phospho-D-ribitylamino)uracil + NADP+ <=> 5-Amino-6-(5'-phosphoribosylamino)uracil + NADPH + H+ (R03458, EC 1.1.1.193). Catalysed by diaminohydroxyphosphoribosylaminopyrimidine deaminase / 5-amino-6-(5-phosphoribosylamino)uracil reductase: ribD.
(4) 5-Amino-6-(5'-phospho-D-ribitylamino)uracil <=> 5-Amino-6-(1-D-ribitylamino)uracil. Reaction R07280.
(5) New starting compound: D-Ribulose 5-phosphate <=> L-3,4-Dihydroxybutan-2-one 4-phosphate. D-Ribulose 5-phosphate <=> L-3,4-Dihydroxybutan-2-one 4-phosphate + Formate (R07281, EC 4.1.99.12). Catalysed by 3,4-dihydroxy 2-butanone 4-phosphate synthase / GTP cyclohydrolase II: BSPP4475_03700.
(6) 5-Amino-6-(1-D-ribitylamino)uracil + L-3,4-Dihydroxybutan-2-one 4-phosphate <=> 6,7-Dimethyl-8-(D-ribityl)lumazine. 5-Amino-6-(1-D-ribitylamino)uracil + L-3,4-Dihydroxybutan-2-one 4-phosphate <=> 6,7-Dimethyl-8-(D-ribityl)lumazine + 2 H2O + Orthophosphate (R04457, EC 2.5.1.78). Catalysed by 6,7-dimethyl-8-ribityllumazine synthase: ribE (BSPP4475_03705).
(7) 6,7-Dimethyl-8-(D-ribityl)lumazine <=> Riboflavin. 2 6,7-Dimethyl-8-(D-ribityl)lumazine <=> Riboflavin + 5-Amino-6-(1-D-ribitylamino)uracil (R00066, EC 2.5.1.9). Catalysed by riboflavin synthase: BSPP4475_03695.
(8) Riboflavin <=> FMN. ATP + Riboflavin <=> ADP + FMN (R00549, EC 2.7.1.26). Catalysed by riboflavin kinase / FMN adenylyltransferase: BSPP4475_09155.
(9) FMN <=> FAD. ATP + FMN <=> Diphosphate + FAD (R00161, EC 2.7.7.2). Catalysed by riboflavin kinase / FMN adenylyltransferase: BSPP4475_09155.

C5 isoprenoid biosynthesis, non-mevalonate pathway (module M00096, partly present):
(1) D-Glyceraldehyde 3-phosphate + Pyruvate <=> 1-Deoxy-D-xylulose 5-phosphate. Reaction R05636.
(2) 1-Deoxy-D-xylulose 5-phosphate <=> 2-C-Methyl-D-erythritol 4-phosphate. 2-C-Methyl-D-erythritol 4-phosphate + NADP+ <=> 1-Deoxy-D-xylulose 5-phosphate + NADPH + H+ (R05688, EC 1.1.1.267). Catalysed by 1-deoxy-D-xylulose-5-phosphate reductoisomerase: BSPP4475_09085.
(3) 2-C-Methyl-D-erythritol 4-phosphate <=> 4-(Cytidine 5'-diphospho)-2-C-methyl-D-erythritol. 2-C-Methyl-D-erythritol 4-phosphate + CTP <=> 4-(Cytidine 5'-diphospho)-2-C-methyl-D-erythritol + Diphosphate (R05633, EC 2.7.7.60). Catalysed by 2-C-methyl-D-erythritol 4-phosphate cytidylyltransferase: BSPP4475_19765.
(4) 4-(Cytidine 5'-diphospho)-2-C-methyl-D-erythritol <=> 2-Phospho-4-(cytidine 5'-diphospho)-2-C-methyl-D-erythritol. 4-(Cytidine 5'-diphospho)-2-C-methyl-D-erythritol + ATP <=> 2-Phospho-4-(cytidine 5'-diphospho)-2-C-methyl-D-erythritol + ADP (R05634, EC 2.7.1.148). Catalysed by 4-diphosphocytidyl-2-C-methyl-D-erythritol kinase: ispE (BSPP4475_20255).
(5) 2-Phospho-4-(cytidine 5'-diphospho)-2-C-methyl-D-erythritol <=> 2-C-Methyl-D-erythritol 2,4-cyclodiphosphate. 2-Phospho-4-(cytidine 5'-diphospho)-2-C-methyl-D-erythritol <=> 2-C-Methyl-D-erythritol 2,4-cyclodiphosphate + CMP (R05637, EC 4.6.1.12). Catalysed by 2-C-methyl-D-erythritol 2,4-cyclodiphosphate synthase: ispF (BSPP4475_19760).
(6) 2-C-Methyl-D-erythritol 2,4-cyclodiphosphate <=> 1-Hydroxy-2-methyl-2-butenyl 4-diphosphate. 2-C-Methyl-D-erythritol 2,4-cyclodiphosphate + 2 Reduced ferredoxin <=> 1-Hydroxy-2-methyl-2-butenyl 4-diphosphate + H2O + 2 Oxidized ferredoxin (R08689, EC 1.17.7.1). Catalysed by (E)-4-hydroxy-3-methylbut-2-enyl-diphosphate synthase: ispG (BSPP4475_09095). Alternatively: 1-Hydroxy-2-methyl-2-butenyl 4-diphosphate + H2O + Oxidized flavodoxin <=> 2-C-Methyl-D-erythritol 2,4-cyclodiphosphate + Reduced flavodoxin (R10859, EC 1.17.7.3). Catalysed by (E)-4-hydroxy-3-methylbut-2-enyl-diphosphate synthase: ispG.
(7) 1-Hydroxy-2-methyl-2-butenyl 4-diphosphate <=> Isopentenyl diphosphate. 1-Hydroxy-2-methyl-2-butenyl 4-diphosphate + 2 Reduced ferredoxin + 2 H+ <=> Isopentenyl diphosphate + 2 Oxidized ferredoxin + H2O (R05884, EC 1.17.7.4). Catalysed by 4-hydroxy-3-methylbut-2-en-1-yl diphosphate reductase: ispH (BSPP4475_03245).
(8) Isopentenyl diphosphate <=> Dimethylallyl diphosphate (R01123, EC 5.3.3.2). Catalysed by isopentenyl-diphosphate Delta-isomerase: fni (BSPP4475_11140).

Siroheme biosynthesis, glutamyl-tRNA => siroheme (module M00846, partly present):
(1) L-Glutamyl-tRNA(Glu) <=> (S)-4-Amino-5-oxopentanoate. Reaction R04109 (hemA), as in step 2 of module M00121.
(2) (S)-4-Amino-5-oxopentanoate <=> 5-Aminolevulinate. Reaction R02272 (BSPP4475_08800, hemL), as in step 3 of module M00121.
(3) 5-Aminolevulinate <=> Porphobilinogen. Reaction R00036 (hemB), as in step 4 of module M00121.
(4) Porphobilinogen <=> Hydroxymethylbilane. Reaction R00084 (hemC), as in step 5 of module M00121.
(5) Hydroxymethylbilane <=> Uroporphyrinogen III. Reaction R03165 (BSPP4475_04925, BSPP4475_14100), as in step 6 of module M00121.
(6) Uroporphyrinogen III <=> Precorrin 2. 2 S-Adenosyl-L-methionine + Uroporphyrinogen III <=> 2 S-Adenosyl-L-homocysteine + Precorrin 2 (R03194, EC 2.1.1.107). Catalysed by uroporphyrin-III C-methyltransferase: BSPP4475_15660; uroporphyrinogen III methyltransferase / synthase: BSPP4475_04925, BSPP4475_14100.
(7) Precorrin 2 <=> Sirohydrochlorin. Precorrin 2 + NAD+ <=> Sirohydrochlorin + NADH + H+ (R03947, EC 1.3.1.76). Catalysed by precorrin-2 dehydrogenase: BSPP4475_15655.
(8) Sirohydrochlorin <=> Siroheme. Reaction R02864.

Tryptophan biosynthesis, chorismate => tryptophan (module M00023, partly present):
(1) Chorismate <=> Anthranilate. Chorismate + Ammonia <=> Anthranilate + Pyruvate + H2O (R00985, EC 4.1.3.27). Catalysed by anthranilate synthase component I: trpE (BSPP4475_10975). Alternatively: Chorismate + L-Glutamine <=> Anthranilate + Pyruvate + L-Glutamate (R00986, EC 4.1.3.27). Catalysed by anthranilate synthase component I: trpE.
(2) Anthranilate <=> N-(5-Phospho-D-ribosyl)anthranilate. N-(5-Phospho-D-ribosyl)anthranilate + Diphosphate <=> Anthranilate + 5-Phospho-alpha-D-ribose 1-diphosphate (R01073, EC 2.4.2.18). Catalysed by anthranilate phosphoribosyltransferase: BSPP4475_10970, BSPP4475_15535.
(3) N-(5-Phospho-D-ribosyl)anthranilate <=> 1-(2-Carboxyphenylamino)-1-deoxy-D-ribulose 5-phosphate (R03509, EC 5.3.1.24). Catalysed by phosphoribosylanthranilate isomerase: BSPP4475_10960.
(4) 1-(2-Carboxyphenylamino)-1-deoxy-D-ribulose 5-phosphate <=> Indoleglycerol phosphate. 1-(2-Carboxyphenylamino)-1-deoxy-D-ribulose 5-phosphate <=> Indoleglycerol phosphate + CO2 + H2O (R03508, EC 4.1.1.48). Catalysed by indole-3-glycerol phosphate synthase: trpC (BSPP4475_10965).
(5) Indoleglycerol phosphate <=> L-Tryptophan. L-Serine + Indoleglycerol phosphate <=> L-Tryptophan + D-Glyceraldehyde 3-phosphate + H2O (R02722, EC 4.2.1.20). Catalysed by tryptophan synthase alpha chain: trpA (BSPP4475_10950); tryptophan synthase beta chain: trpB (BSPP4475_10955).

Ornithine-ammonia cycle (module M00978, partly present):
(1) Ammonia <=> L-Glutamine. ATP + L-Glutamate + Ammonia <=> ADP + Orthophosphate + L-Glutamine (R00253, EC 6.3.1.2). Catalysed by glutamine synthetase: glnA (BSPP4475_03235), BSPP4475_07635, glnA (BSPP4475_09475), BSPP4475_12570.
(2) L-Glutamine <=> Carbamoyl phosphate. 2 ATP + L-Glutamine + HCO3- + H2O <=> 2 ADP + Orthophosphate + L-Glutamate + Carbamoyl phosphate (R00575, EC 6.3.5.5). Catalysed by carbamoyl-phosphate synthase large subunit: BSPP4475_02235, carB (BSPP4475_06880); carbamoyl-phosphate synthase small subunit: BSPP4475_02230, BSPP4475_06875.
(3) Carbamoyl phosphate <=> L-Citrulline. Carbamoyl phosphate + L-Ornithine <=> Orthophosphate + L-Citrulline (R01398, EC 2.1.3.3). Catalysed by ornithine carbamoyltransferase: argF (BSPP4475_02240).
(4) L-Citrulline <=> N-(L-Arginino)succinate. ATP + L-Citrulline + L-Aspartate <=> AMP + Diphosphate + N-(L-Arginino)succinate (R01954, EC 6.3.4.5). Catalysed by argininosuccinate synthase: argG (BSPP4475_02260).
(5) N-(L-Arginino)succinate <=> L-Arginine. N-(L-Arginino)succinate <=> Fumarate + L-Arginine (R01086, EC 4.3.2.1). Catalysed by argininosuccinate lyase: argH (BSPP4475_02265), argH (BSPP4475_04235).
(6) L-Arginine <=> CO2 + Ammonia. Reaction R13308.

Phenylalanine biosynthesis, chorismate => phenylpyruvate => phenylalanine (module M00024, partly present):
(1) Chorismate <=> Prephenate (R01715, EC 5.4.99.5). Catalysed by chorismate mutase: aroH (BSPP4475_10980); chorismate mutase: BSPP4475_13855; 3-deoxy-7-phosphoheptulonate synthase / chorismate mutase: aroF.
(2) Prephenate <=> Phenylpyruvate. Prephenate <=> Phenylpyruvate + H2O + CO2 (R01373, EC 4.2.1.51, 4.2.1.91). Catalysed by cyclohexadienyl dehydratase: BSPP4475_00500; prephenate dehydratase: pheA (BSPP4475_13835).
(3) Phenylpyruvate <=> L-Phenylalanine. L-Phenylalanine + 2-Oxoglutarate <=> Phenylpyruvate + L-Glutamate (R00694, EC 2.6.1.9). Catalysed by histidinol-phosphate aminotransferase: hisC.

Further reactions:
- 3-Oxo-OPC8-CoA <=> OPC6-CoA. OPC6-CoA + Acetyl-CoA <=> CoA + 3-Oxo-OPC8-CoA (R07891, EC 2.3.1.16). Catalysed by acetyl-CoA acyltransferase: BSPP4475_03350.
- 3-Oxo-OPC6-CoA <=> OPC4-CoA. OPC4-CoA + Acetyl-CoA <=> CoA + 3-Oxo-OPC6-CoA (R07895, EC 2.3.1.16). Catalysed by acetyl-CoA acyltransferase: BSPP4475_03350.
- 3-Oxo-OPC4-CoA <=> (+)-7-Isojasmonic acid CoA. (+)-7-Isojasmonic acid CoA + Acetyl-CoA <=> CoA + 3-Oxo-OPC4-CoA (R07899, EC 2.3.1.16). Catalysed by acetyl-CoA acyltransferase: BSPP4475_03350.
- 15-cis-Phytoene <=> 15,9'-dicis-Phytofluene. 15-cis-Phytoene + Plastoquinone <=> 15,9'-dicis-Phytofluene + Plastoquinol (R09653, EC 1.3.5.5). Catalysed by 15-cis-phytoene desaturase: BSPP4475_13310.
- 15,9'-dicis-Phytofluene <=> 9,15,9'-tricis-zeta-Carotene. 15,9'-dicis-Phytofluene + Plastoquinone <=> 9,15,9'-tricis-zeta-Carotene + Plastoquinol (R09654, EC 1.3.5.5). Catalysed by 15-cis-phytoene desaturase: BSPP4475_13310.
- all-trans-Phytofluene <=> all-trans-zeta-Carotene. all-trans-Phytofluene + Acceptor <=> all-trans-zeta-Carotene + Reduced acceptor (R04787, EC 1.3.5.5). Catalysed by 15-cis-phytoene desaturase: BSPP4475_13310.
- Acetyl-CoA <=> Acetoacetyl-CoA. 2 Acetyl-CoA <=> CoA + Acetoacetyl-CoA (R00238, EC 2.3.1.16, 2.3.1.9). Catalysed by acetyl-CoA C-acetyltransferase: BSPP4475_00915, BSPP4475_01125, BSPP4475_14605; acetyl-CoA acyltransferase: BSPP4475_03350.
- trans-Anhydromevalonate 5-phosphate <=> Isopentenyl phosphate. trans-Anhydromevalonate 5-phosphate <=> Isopentenyl phosphate + CO2 (R12895, EC 4.1.1.126). Catalysed by flavin prenyltransferase: ubiX (BSPP4475_11020).
- Chorismate <=> Isochorismate (R01717, EC 5.4.4.2). Catalysed by isochorismate synthase: dhbC (BSPP4475_17620).
- (1R,6R)-6-Hydroxy-2-succinylcyclohexa-2,4-diene-1-carboxylate <=> 2-Succinylbenzoate. 2-Succinylbenzoate + H2O <=> (1R,6R)-6-Hydroxy-2-succinylcyclohexa-2,4-diene-1-carboxylate (R04031, EC 4.2.1.113). Catalysed by o-succinylbenzoate synthase: menC (BSPP4475_04880).
- 2-Phosphoglycolate <=> Glycolate. 2-Phosphoglycolate + H2O <=> Glycolate + Orthophosphate (R01334, EC 3.1.3.18). Catalysed by phosphoglycolate phosphatase: BSPP4475_19815.
- Glycolate + Oxygen <=> Glyoxylate + Hydrogen peroxide (R00475, EC 1.1.3.15). Catalysed by glycolate dehydrogenase FAD-linked subunit: glcD (BSPP4475_08610), glcD (BSPP4475_14910); glycolate dehydrogenase FAD-binding subunit: BSPP4475_08600; glycolate dehydrogenase iron-sulfur subunit: BSPP4475_08605, BSPP4475_14905.
- Hydrogen peroxide <=> Oxygen. 2 Hydrogen peroxide <=> Oxygen + 2 H2O (R00009, EC 1.11.1.6). Catalysed by catalase: BSPP4475_04565.
- Glycine <=> L-Serine. 5,10-Methylenetetrahydrofolate + Glycine + H2O <=> Tetrahydrofolate + L-Serine (R00945, EC 2.1.2.1). Catalysed by glycine hydroxymethyltransferase: BSPP4475_01075.
- Hydroxypyruvate <=> D-Glycerate. D-Glycerate + NAD+ <=> Hydroxypyruvate + NADH + H+ (R01388, EC 1.1.1.26, 1.1.1.81). Catalysed by glyoxylate reductase: BSPP4475_03805; glyoxylate/hydroxypyruvate/2-ketogluconate reductase: BSPP4475_08715.
- Hydroxypyruvate <=> D-Glycerate. D-Glycerate + NADP+ <=> Hydroxypyruvate + NADPH + H+ (R01392, EC 1.1.1.79, 1.1.1.81). Catalysed by glyoxylate/hydroxypyruvate/2-ketogluconate reductase: BSPP4475_08715.
- Glycine <=> Ammonia. Glycine + Tetrahydrofolate + NAD+ <=> 5,10-Methylenetetrahydrofolate + Ammonia + CO2 + NADH + H+ (R01221, EC 1.4.1.27). Catalysed by glycine cleavage system P protein (glycine dehydrogenase) subunit 1: gcvPA (BSPP4475_11870); glycine cleavage system P protein (glycine dehydrogenase) subunit 2: gcvPB (BSPP4475_11865); dihydrolipoyl dehydrogenase: lpdA (BSPP4475_03195), lpdA (BSPP4475_09555), lpdA (BSPP4475_11530); glycine cleavage system T protein (aminomethyltransferase): gcvT (BSPP4475_11875); glycine cleavage system H protein: gcvH (BSPP4475_03465).
- Demethylmenaquinol <=> Menaquinol. Demethylmenaquinol + S-Adenosyl-L-methionine <=> Menaquinol + S-Adenosyl-L-homocysteine (R09736, EC 2.1.1.163). Catalysed by demethylmenaquinone methyltransferase / 2-methoxy-6-polyprenyl-1,4-benzoquinol methylase: BSPP4475_11030.
- 4-Hydroxybenzoate + all-trans-Polyprenyl diphosphate <=> 4-Hydroxy-3-polyprenylbenzoate. all-trans-Polyprenyl diphosphate + 4-Hydroxybenzoate <=> 4-Hydroxy-3-polyprenylbenzoate + Diphosphate (R05000, EC 2.5.1.39). Catalysed by 4-hydroxybenzoate polyprenyltransferase: BSPP4475_11025.
- 4-Hydroxy-3-polyprenylbenzoate <=> 2-Polyprenylphenol. 2-Polyprenylphenol + CO2 <=> 4-Hydroxy-3-polyprenylbenzoate (R04985, EC 4.1.1.98). Catalysed by flavin prenyltransferase: ubiX.
- 2-Methoxy-6-all-trans-polyprenyl-1,4-benzoquinol <=> 5-Methoxy-2-methyl-3-(all-trans-polyprenyl)benzene-1,4-diol. S-Adenosyl-L-methionine + 2-Methoxy-6-all-trans-polyprenyl-1,4-benzoquinol <=> S-Adenosyl-L-homocysteine + 5-Methoxy-2-methyl-3-(all-trans-polyprenyl)benzene-1,4-diol (R09737, EC 2.1.1.201). Catalysed by demethylmenaquinone methyltransferase / 2-methoxy-6-polyprenyl-1,4-benzoquinol methylase: BSPP4475_11030.
- D-Fructose 6-phosphate <=> D-Mannose 6-phosphate. D-Mannose 6-phosphate <=> D-Fructose 6-phosphate (R00772, EC 5.3.1.8). Catalysed by mannose-6-phosphate isomerase: manA (BSPP4475_16120); mannose-1-phosphate guanylyltransferase / mannose-6-phosphate isomerase: BSPP4475_14305.
- D-Mannose 6-phosphate <=> D-Mannose 1-phosphate (R01818, EC 5.4.2.8). Catalysed by phosphomannomutase / phosphoglucomutase: BSPP4475_16125; mannose-1-phosphate guanylyltransferase / phosphomannomutase: BSPP4475_06820.
- D-Mannose 1-phosphate <=> GDP-mannose. GTP + D-Mannose 1-phosphate <=> Diphosphate + GDP-mannose (R00885, EC 2.7.7.13). Catalysed by mannose-1-phosphate guanylyltransferase / mannose-6-phosphate isomerase: BSPP4475_14305; mannose-1-phosphate guanylyltransferase / phosphomannomutase: BSPP4475_06820.
- Anthraniloyl-CoA <=> 2-Methylquinolin-4-ol. Anthraniloyl-CoA + 2 Malonyl-CoA <=> 2-Methylquinolin-4-ol + 3 CO2 + 3 CoA (R12049, EC 2.3.1.-). Catalysed by acyl carrier protein: acpP (BSPP4475_07605).
- Indoleglycerol phosphate <=> Indole. Indoleglycerol phosphate <=> Indole + D-Glyceraldehyde 3-phosphate (R02340, EC 4.2.1.20). Catalysed by tryptophan synthase alpha chain: trpA; tryptophan synthase beta chain: trpB.
- L-Methionine <=> S-Adenosyl-L-methionine. Orthophosphate + Diphosphate + S-Adenosyl-L-methionine <=> ATP + L-Methionine + H2O (R00177, EC 2.5.1.6). Catalysed by S-adenosylmethionine synthetase: metK (BSPP4475_02025).
- Amylose <=> Starch (R02110, EC 2.4.1.18). Catalysed by 1,4-alpha-glucan branching enzyme: BSPP4475_06815.
- D-Glucose 1-phosphate <=> dTDP-glucose. dTTP + D-Glucose 1-phosphate <=> Diphosphate + dTDP-glucose (R02328, EC 2.7.7.24). Catalysed by glucose-1-phosphate thymidylyltransferase: BSPP4475_10720.
- Fe-coproporphyrin III <=> Heme. Fe-coproporphyrin III + 2 S-Adenosyl-L-methionine <=> Heme + 2 CO2 + 2 5'-Deoxyadenosine + 2 L-Methionine (R12002, EC 1.3.98.6). Catalysed by AdoMet-dependent heme synthase: BSPP4475_16590.
- Fe-coproporphyrin III <=> Heme. Fe-coproporphyrin III + 2 Hydrogen peroxide <=> Heme + 2 CO2 + 4 H2O (R11522, EC 1.3.98.5). Catalysed by hydrogen peroxide-dependent heme synthase: BSPP4475_04190.
- L-Arogenate <=> L-Phenylalanine. L-Arogenate <=> L-Phenylalanine + H2O + CO2 (R00691, EC 4.2.1.51, 4.2.1.91). Catalysed by cyclohexadienyl dehydratase: BSPP4475_00500; prephenate dehydratase: pheA.
- trans,trans-Farnesyl diphosphate <=> di-trans,poly-cis-Undecaprenyl diphosphate. trans,trans-Farnesyl diphosphate + 8 Isopentenyl diphosphate <=> di-trans,poly-cis-Undecaprenyl diphosphate + 8 Diphosphate (R06447, EC 2.5.1.31). Catalysed by undecaprenyl diphosphate synthase: BSPP4475_09075.
- trans,trans-Farnesyl diphosphate <=> all-trans-Heptaprenyl diphosphate. trans,trans-Farnesyl diphosphate + 4 Isopentenyl diphosphate <=> all-trans-Heptaprenyl diphosphate + 4 Diphosphate (R09247, EC 2.5.1.30). Catalysed by heptaprenyl diphosphate synthase component 1: BSPP4475_11035; heptaprenyl diphosphate synthase component 2: BSPP4475_11010.
- Acyl-carrier protein + Malonyl-CoA <=> Malonyl-[acyl-carrier protein]. Malonyl-CoA + Acyl-carrier protein <=> CoA + Malonyl-[acyl-carrier protein] (R01626, EC 2.3.1.39). Catalysed by [acyl-carrier-protein] S-malonyltransferase: fabD (BSPP4475_07595).
- Acetyl-CoA <=> Malonyl-CoA. ATP + Acetyl-CoA + HCO3- <=> ADP + Orthophosphate + Malonyl-CoA (R00742, EC 6.4.1.2). Catalysed by acetyl-CoA carboxylase, biotin carboxylase subunit: BSPP4475_06495, accC (BSPP4475_11705); acetyl-CoA carboxylase carboxyl transferase subunit alpha: accA (BSPP4475_15165); acetyl-CoA carboxylase carboxyl transferase subunit beta: accD (BSPP4475_15170); acetyl-CoA carboxylase biotin carboxyl carrier protein: BSPP4475_06500, accB (BSPP4475_11710).
- Acetate <=> Acetyl-CoA. ATP + Acetate + CoA <=> AMP + Diphosphate + Acetyl-CoA (R00235, EC 6.2.1.1). Catalysed by acetyl-CoA synthetase: BSPP4475_10360, acsA (BSPP4475_12675).
